AGORA2 Escherichia coli 95 0941: Biotin metabolism
Organism: Escherichia coli 95 0941
19 reactions and 12 genes.

1. 8-amino-7-oxononanoate synthase (AOXSr), EC 2.3.1.47
   L-alanine + proton + Pimeloyl-CoA ⇌ 8-Amino-7-oxononanoate + Carbon dioxide + Coenzyme A  (cytosol)

2. adenosylmethionine-8-amino-7-oxononanoate transaminase (AMAOTr), EC 2.6.1.62
   8-Amino-7-oxononanoate + S-Adenosyl-L-methionine ⇌ S-Adenosyl-4-methylthio-2-oxobutanoate + 7,8-Diaminononanoate  (cytosol)
   Genes: 869674.3.1987.peg

3. dethiobiotin synthase (DBTS), EC 6.3.3.3
   ATP + Carbon dioxide + 7,8-Diaminononanoate → ADP + Dethiobiotin + 3 proton + hydrogenphosphate  (cytosol)
   Genes: 869674.3.1991.peg or 869674.3.2865.peg

4. Biotin synthase (BTS4), EC 2.8.1.6
   S-Adenosyl-L-methionine + Dethiobiotin + Sulfur → Biotin + 5-Deoxyadenosine + proton + L-methionine  (cytosol)
   Genes: 869674.3.1988.peg

5. Biotin-amide amidohydrolase (BAAH)
   Biotin amide + Water ⇌ Biotin + Ammonium  (cytosol)
   Genes: EC950941_RS0103820 or WP_001298964.1

6. Biotin sulfoxide reductase (BSORx), EC 1.-.-.-
   d-biotin d-sulfoxide + proton + Nicotinamide adenine dinucleotide - reduced → Biotin + Water + Nicotinamide adenine dinucleotide  (cytosol)
   Genes: EC950941_RS0101555

7. Biotin sulfoxide reductase (BSORy), EC 1.-.-.-
   d-biotin d-sulfoxide + proton + Nicotinamide adenine dinucleotide phosphate - reduced → Biotin + Water + Nicotinamide adenine dinucleotide phosphate  (cytosol)
   Genes: EC950941_RS0101555

8. biotin-carboxyl-carrier-protein:carbon-dioxide ligase (ADP-forming) (BTNCLi)
   Holocarboxylase (biotin covalent bound to Lys residue of apoC) + ATP + Bicarbonate → ADP + Carboxybiotin-carboxyl-carrier protein + proton + hydrogenphosphate  (cytosol)
   Genes: (EC950941_RS0122845 and EC950941_RS0103910 and EC950941_RS0122840 and unknown gene) or WP_000815539.1

9. Biotinidase (Biotin) (BTND1), EC 3.5.1.12
   Biocytin + Water → Biotin + L-lysine  (cytosol)
   Genes: EC950941_RS0103820 or WP_001298964.1

10. Malonyl-CoA methyltransferase BioC (MALCOAMT), EC 2.1.1.197
   S-Adenosyl-L-methionine + Malonyl-CoA → S-Adenosyl-L-homocysteine + Malonyl-CoA methyl ester  (cytosol)

11. Malonyl-CoA condensation catalyzed by FabH (MALCOACD)
   proton + Malonyl-[acyl-carrier protein] + Malonyl-CoA methyl ester → 3-ketoglutaryl-ACP methyl ester + Carbon dioxide + Coenzyme A  (cytosol)

12. 3-ketoacyl-ACP-reductase (FabG) (3OAACPR1)
   3-ketoglutaryl-ACP methyl ester + proton + Nicotinamide adenine dinucleotide phosphate - reduced → 3-hydroxyglutaryl-ACP methyl ester + Nicotinamide adenine dinucleotide phosphate  (cytosol)

13. 3-hydroxyacyl-ACP-dehydratase (FabZ) (3HACPR1)
   3-hydroxyglutaryl-ACP methyl ester → Enoylglutaryl-ACP methyl ester + Water  (cytosol)

14. Enoyl-ACP-reductase (FabI) (EACPR1)
   Enoylglutaryl-ACP methyl ester + proton + Nicotinamide adenine dinucleotide phosphate - reduced → Glutaryl-ACP methyl ester + Nicotinamide adenine dinucleotide phosphate  (cytosol)

15. Glutaryl-ACP condensation catalyzed by FabB or FabF (GACPCD)
   Glutaryl-ACP methyl ester + proton + Malonyl-[acyl-carrier protein] → 3-ketopimeloyl-ACP methyl ester + acyl carrier protein + Carbon dioxide  (cytosol)

16. 3-ketoacyl-ACP-reductase (FabG) (3OAACPR2)
   3-ketopimeloyl-ACP methyl ester + proton + Nicotinamide adenine dinucleotide phosphate - reduced → 3-hydroxypimeloyl-ACP methyl ester + Nicotinamide adenine dinucleotide phosphate  (cytosol)

17. 3-hydroxyacyl-ACP-dehydratase (FabZ) (3HACPR2)
   3-hydroxypimeloyl-ACP methyl ester → Enoylpimeloyl-ACP methyl ester + Water  (cytosol)

18. Enoyl-ACP-reductase (FabI) (EACPR2)
   Enoylpimeloyl-ACP methyl ester + proton + Nicotinamide adenine dinucleotide phosphate - reduced → Nicotinamide adenine dinucleotide phosphate + Pimeloyl-ACP methyl ester  (cytosol)

19. Cleavage of ester from pimeloyl-ACP methyl ester (BioH) (PMACPME), EC 3.1.1.85
   Water + Pimeloyl-ACP methyl ester → proton + methanol + Pimeloyl-ACP  (cytosol)
   Genes: 869674.3.139_4.peg